Reactions with no subsystem in an organism or community that the file does not name (part 1 of 5)
Subsystem of model_updatedBiggDatabase (BioSystemsUM/bit-analysis), a genome-scale metabolic model of an organism or community that the file does not name. It holds 655 reactions and 480 genes.

- 12dgr181 9 c 1,2-Diacyl-sn-glycerol (dioctadec-9-enoyl, n-C18 1) + udpsq c UDP-6-sulfoquinovose + h2o c H2O H2O → h c H+ + sqdg181 9 c Sulfoquinovosyldiacylglycerol (n-C18 1) + udp c UDP C9H11N2O12P2 in the cytosol. h2o c+12dgr181 9 c+udpsq c→h c+udp c+sqdg181 9 c, encoded by NP_215071.
- h c H+ + nadh c Nicotinamide adenine dinucleotide - reduced + pre3a c Precorrin 3 A + o2 c O2 O2 → nad c Nicotinamide adenine dinucleotide + h2o c H2O H2O + pre3b c Precorrin 3B in the cytosol. h c+nadh c+o2 c+pre3a c→h2o c+nad c+pre3b c, encoded by NP_216907.
- r3mmal c D-erythro-3-Methylmalate + nad c Nicotinamide adenine dinucleotide → h c H+ + nadh c Nicotinamide adenine dinucleotide - reduced + 2m3osuc c 2-methyl-3-oxosuccinate in the cytosol. nad c+r3mmal c→h c+nadh c+2m3osuc c, encoded by NP_217511.
- hom L c L-Homoserine + nadp c Nicotinamide adenine dinucleotide phosphate ⇌ h c H+ + nadph c Nicotinamide adenine dinucleotide phosphate - reduced + aspsa c L-Aspartate 4-semialdehyde in the cytosol. hom L c+nadp c⇌aspsa c+h c+nadph c (EC 1.1.1.3), encoded by NP_215810.
- h c H+ + nadh c Nicotinamide adenine dinucleotide - reduced + aspsa c L-Aspartate 4-semialdehyde ⇌ hom L c L-Homoserine + nad c Nicotinamide adenine dinucleotide in the cytosol. aspsa c+h c+nadh c⇌hom L c+nad c (EC 1.1.1.3), encoded by NP_215810.
- hom L c L-Homoserine + atp c ATP C10H12N5O13P3 → adp c ADP C10H12N5O10P2 + h c H+ + phom c O-Phospho-L-homoserine in the cytosol. atp c+hom L c→adp c+h c+phom c (EC 2.7.1.39), encoded by NP_215812.
- 34dhmald c 3,4-Dihydroxymandelaldehyde + h c H+ + nadh c Nicotinamide adenine dinucleotide - reduced ⇌ nad c Nicotinamide adenine dinucleotide + 34dhoxpeg c 3,4-Dihydroxyphenylethyleneglycol in the cytosol. h c+nadh c+34dhmald c⇌nad c+34dhoxpeg c (EC 1.1.1.1), encoded by YP_177754 or NP_216775 or YP_177699 or NP_217602.
- nad c Nicotinamide adenine dinucleotide + 3mop c (S)-3-Methyl-2-oxopentanoate + coa c Coenzyme A → 2mbcoa c 2-Methylbutanoyl-CoA + nadh c Nicotinamide adenine dinucleotide - reduced + co2 c CO2 CO2 in the cytosol. 3mop c+coa c+nad c→co2 c+nadh c+2mbcoa c (EC 1.2.1.25), encoded by NP_217012 and NP_217011 and NP_217013 and NP_217229 and NP_217820 and YP_177756 and YP_177910 and NP_214976.
- h c H+ + nadh c Nicotinamide adenine dinucleotide - reduced + but2eACP c But-2-enoyl-[acyl-carrier protein] → nad c Nicotinamide adenine dinucleotide + butACP c Butyryl-ACP (n-C4:0ACP) in the cytosol. but2eACP c+h c+nadh c→butACP c+nad c, encoded by NP_216000.
- h c H+ + malACP c Malonyl-[acyl-carrier protein] + butACP c Butyryl-ACP (n-C4:0ACP) → 3ohexACP c 3-Oxohexanoyl-[acyl-carrier protein] + co2 c CO2 CO2 + ACP c Acyl carrier protein in the cytosol. butACP c+h c+malACP c→3ohexACP c+ACP c+co2 c (EC 2.3.1.86), encoded by NP_216761 or NP_216762 or NP_216898 or NP_215696 or NP_217463 or NP_215047.
- 3ohexACP c 3-Oxohexanoyl-[acyl-carrier protein] + h c H+ + nadph c Nicotinamide adenine dinucleotide phosphate - reduced ⇌ nadp c Nicotinamide adenine dinucleotide phosphate + 3hhexACP c (R)-3-Hydroxyhexanoyl-[acyl-carrier protein] in the cytosol. 3ohexACP c+h c+nadph c⇌3hhexACP c+nadp c (EC 1.1.1.100, 2.3.1.86, 2.3.1.85), encoded by NP_217373 or NP_218019 or NP_217601 or NP_215999 or NP_216060 or NP_215442 or NP_218047 or NP_215201 or YP_177905 or NP_215283 or NP_216230 or NP_215660 or NP_215866 or NP_216457 or NP_216444 or NP_216381 or NP_218065 or NP_218076 or NP_215566 or NP_218066 or NP_215761 or NP_214662 or NP_217266 or NP_216518.
- nadp c Nicotinamide adenine dinucleotide phosphate + glyc3p c Glycerol 3-phosphate ⇌ h c H+ + nadph c Nicotinamide adenine dinucleotide phosphate - reduced + dhap c Dihydroxyacetone phosphate in the cytosol. glyc3p c+nadp c⇌dhap c+h c+nadph c (EC 1.1.1.94), encoded by NP_215078 or NP_217498.
- fadh2 c Flavin adenine dinucleotide reduced + dhap c Dihydroxyacetone phosphate → fad c Flavin adenine dinucleotide oxidized + glyc3p c Glycerol 3-phosphate in the cytosol. fad c+glyc3p c←dhap c+fadh2 c (EC 1.1.99.5, 1.1.5.3), encoded by NP_217819 or NP_216765.
- fad c Flavin adenine dinucleotide oxidized + pmtcoa c Palmitoyl-CoA (n-C16:0CoA) ⇌ fadh2 c Flavin adenine dinucleotide reduced + hdd2coa c Trans-Hexadec-2-enoyl-CoA in the cytosol. fad c+pmtcoa c⇌fadh2 c+hdd2coa c (EC 1.3.3.6, 1.3.8.7, 1.3.8.8, 1.3.8.9, 1.3.99.3), encoded by NP_217656 or NP_215266 or NP_217655 or NP_214645 or NP_214668 or NP_215487 or NP_218021 or NP_218022 or NP_214758 or NP_216449 or NP_215490 or NP_214914 or NP_217240 or NP_216195 or NP_218060 or NP_217305 or NP_217016 or NP_216450 or NP_218077 or NP_217791 or NP_218079 or NP_215983.
- fad c Flavin adenine dinucleotide oxidized + ivcoa c Isovaleryl-CoA ⇌ fadh2 c Flavin adenine dinucleotide reduced + 3mb2coa c 3-Methylbut-2-enoyl-CoA in the cytosol. fad c+ivcoa c⇌fadh2 c+3mb2coa c (EC 1.3.8.7, 1.3.99.10, 1.3.8.4), encoded by NP_215266 or NP_217655 or NP_215487 or NP_218021 or NP_218022 or NP_216449 or NP_214914 or NP_215490 or NP_217240 or NP_218060 or NP_217305 or NP_217016 or NP_217791 or NP_218079.
- atp c ATP C10H12N5O13P3 + 3mb2coa c 3-Methylbut-2-enoyl-CoA + hco3 c Bicarbonate → pi c Phosphate + adp c ADP C10H12N5O10P2 + h c H+ + 3mgcoa c 3-Methylglutaconyl-CoA in the cytosol. atp c+hco3 c+3mb2coa c→adp c+h c+pi c+3mgcoa c (EC 6.4.1.4), encoded by NP_217797 and NP_215489 and NP_216763 and NP_215488 and NP_217018 and NP_217017 and NP_218316.
- h2o c H2O H2O + 3mgcoa c 3-Methylglutaconyl-CoA ⇌ hmgcoa c Hydroxymethylglutaryl CoA C27H39N7O20P3S in the cytosol. h2o c+3mgcoa c⇌hmgcoa c (EC 4.2.1.18), encoded by NP_215586 or NP_215486 or NP_218067.
- h c H+ + fdxr 42 c Ferredoxin (reduced form 4:2) + 2mecdp c 2-C-methyl-D-erythritol 2,4-cyclodiphosphate → fdxo 42 c Ferredoxin (oxidized form 4:2) + h2mb4p c 1-hydroxy-2-methyl-2-(E)-butenyl 4-diphosphate + h2o c H2O H2O in the cytosol. 2mecdp c+h c+fdxr 42 c→h2mb4p c+h2o c+fdxo 42 c, encoded by NP_217384.
- 2 nadph c Nicotinamide adenine dinucleotide phosphate - reduced + 2 fdxo 42 c Ferredoxin (oxidized form 4:2) + cpppg3 c Coproporphyrinogen III + 2 amet c S-Adenosyl-L-methionine → 2 h c H+ + 2 co2 c CO2 CO2 + 2 fdxr 42 c Ferredoxin (reduced form 4:2) + 2 nadp c Nicotinamide adenine dinucleotide phosphate + 2 met L c L-Methionine + 2 dad 5 c 5'-Deoxyadenosine + pppg9 c Protoporphyrinogen IX in the cytosol. 2.0amet c+cpppg3 c+2.0nadph c+2.0fdxo 42 c→2.0co2 c+2.0dad 5 c+2.0h c+2.0met L c+2.0nadp c+pppg9 c+2.0fdxr 42 c, encoded by NP_216904.
- air c 5-amino-1-(5-phospho-D-ribosyl)imidazole + amet c S-Adenosyl-L-methionine ⇌ co c Carbon monoxide + for c Formate + 2 h c H+ + met L c L-Methionine + 4ampm c 4-Amino-2-methyl-5-phosphomethylpyrimidine + dad 5 c 5'-Deoxyadenosine in the cytosol. air c+amet c⇌4ampm c+dad 5 c+for c+2.0h c+met L c+co c, encoded by NP_214937.
- 4ampm c 4-Amino-2-methyl-5-phosphomethylpyrimidine + atp c ATP C10H12N5O13P3 → adp c ADP C10H12N5O10P2 + 2mahmp c 2-Methyl-4-amino-5-hydroxymethylpyrimidine diphosphate in the cytosol. 4ampm c+atp c→2mahmp c+adp c (EC 2.7.4.7), encoded by NP_214936.
- for c Formate + gar c N1-(5-Phospho-D-ribosyl)glycinamide + atp c ATP C10H12N5O13P3 → pi c Phosphate + adp c ADP C10H12N5O10P2 + h c H+ + fgam c N2-Formyl-N1-(5-phospho-D-ribosyl)glycinamide in the cytosol. atp c+for c+gar c→adp c+fgam c+h c+pi c, encoded by NP_214903.
- gar c N1-(5-Phospho-D-ribosyl)glycinamide + 10fthf c 10-Formyltetrahydrofolate ⇌ h c H+ + thf c 5,6,7,8-Tetrahydrofolate + fgam c N2-Formyl-N1-(5-phospho-D-ribosyl)glycinamide in the cytosol. 10fthf c+gar c⇌fgam c+h c+thf c (EC 2.1.2.2), encoded by NP_215471.
- h c H+ + g3p c Glyceraldehyde 3-phosphate + pyr c Pyruvate → co2 c CO2 CO2 + dxyl5p c 1-deoxy-D-xylulose 5-phosphate in the cytosol. g3p c+h c+pyr c→co2 c+dxyl5p c (EC 2.2.1.7), encoded by NP_217896 or YP_177898.
- h c H+ + nadph c Nicotinamide adenine dinucleotide phosphate - reduced + dxyl5p c 1-deoxy-D-xylulose 5-phosphate → 2me4p c 2-C-methyl-D-erythritol 4-phosphate + nadp c Nicotinamide adenine dinucleotide phosphate in the cytosol. dxyl5p c+h c+nadph c→2me4p c+nadp c (EC 1.1.1.267), encoded by NP_217386.
- 2me4p c 2-C-methyl-D-erythritol 4-phosphate + h c H+ + ctp c CTP C9H12N3O14P3 → 4c2me c 4-(cytidine 5'-diphospho)-2-C-methyl-D-erythritol + ppi c Diphosphate in the cytosol. 2me4p c+ctp c+h c→4c2me c+ppi c (EC 2.7.7.60), encoded by NP_218099.
- 4c2me c 4-(cytidine 5'-diphospho)-2-C-methyl-D-erythritol + atp c ATP C10H12N5O13P3 → adp c ADP C10H12N5O10P2 + h c H+ + 2p4c2me c 2-phospho-4-(cytidine 5'-diphospho)-2-C-methyl-D-erythritol in the cytosol. 4c2me c+atp c→2p4c2me c+adp c+h c (EC 2.7.1.148), encoded by NP_215527.
- 2p4c2me c 2-phospho-4-(cytidine 5'-diphospho)-2-C-methyl-D-erythritol → cmp c CMP C9H12N3O8P + 2mecdp c 2-C-methyl-D-erythritol 2,4-cyclodiphosphate in the cytosol. 2p4c2me c→2mecdp c+cmp c (EC 4.6.1.12), encoded by NP_218098.
- h c H+ + 2mecdp c 2-C-methyl-D-erythritol 2,4-cyclodiphosphate + 2 fdxrd c Reduced ferredoxin → h2mb4p c 1-hydroxy-2-methyl-2-(E)-butenyl 4-diphosphate + h2o c H2O H2O + 2 fdxo 2 2 c Oxidized ferredoxin in the cytosol. 2mecdp c+h c+2.0fdxrd c→h2mb4p c+h2o c+2.0fdxo 2 2 c, encoded by NP_217384.
- h c H+ + nadh c Nicotinamide adenine dinucleotide - reduced + h2mb4p c 1-hydroxy-2-methyl-2-(E)-butenyl 4-diphosphate → nad c Nicotinamide adenine dinucleotide + dmpp c Dimethylallyl diphosphate + h2o c H2O H2O in the cytosol. h c+h2mb4p c+nadh c→dmpp c+h2o c+nad c (EC 1.17.1.2), encoded by YP_177967 or YP_177788.
- dmpp c Dimethylallyl diphosphate + ipdp c Isopentenyl diphosphate → grdp c Geranyl diphosphate + ppi c Diphosphate in the cytosol. dmpp c+ipdp c→grdp c+ppi c (EC 2.5.1.1), encoded by NP_215504 or NP_217900 or NP_215076 or YP_177970.
- grdp c Geranyl diphosphate + ipdp c Isopentenyl diphosphate → ppi c Diphosphate + frdp c Farnesyl diphosphate in the cytosol. grdp c+ipdp c→frdp c+ppi c (EC 2.5.1.10), encoded by NP_215504 or NP_217900 or NP_215076 or YP_177970.
- frdp c Farnesyl diphosphate + 8 ipdp c Isopentenyl diphosphate → 8 ppi c Diphosphate + udcpdp c Undecaprenyl diphosphate in the cytosol. frdp c+8.0ipdp c→8.0ppi c+udcpdp c (EC 2.5.1.31), encoded by NP_215602 or NP_216877.
- h c H+ + nicrnt c Nicotinate D-ribonucleotide + atp c ATP C10H12N5O13P3 ⇌ dnad c Deamino-NAD+ + ppi c Diphosphate in the cytosol. atp c+h c+nicrnt c⇌dnad c+ppi c (EC 2.7.7.18, 2.7.7.1), encoded by NP_216937.
- ppi c Diphosphate + h2o c H2O H2O → 2 pi c Phosphate + h c H+ in the cytosol. h2o c+ppi c→h c+2.0pi c (EC 3.6.1.1), encoded by NP_218145.
- h c H+ + nadh c Nicotinamide adenine dinucleotide - reduced + t3c9palmeACP c Trans-3-cis-9-palmitoleoyl-[acyl-carrier protein] → hdeACP c Cis-hexadec-9-enoyl-[acyl-carrier protein] (n-C16:1) + nad c Nicotinamide adenine dinucleotide in the cytosol. h c+nadh c+t3c9palmeACP c→hdeACP c+nad c (EC 1.3.1.9), encoded by NP_216000.
- hdeACP c Cis-hexadec-9-enoyl-[acyl-carrier protein] (n-C16:1) + h c H+ + malACP c Malonyl-[acyl-carrier protein] → co2 c CO2 CO2 + ACP c Acyl carrier protein + 3ocvac11eACP c 3-oxo-cis-vacc-11-enoyl-[acyl-carrier protein] in the cytosol. h c+hdeACP c+malACP c→3ocvac11eACP c+ACP c+co2 c (EC 2.3.1.179), encoded by NP_216761 or NP_216762 or NP_216898 or NP_215696 or NP_217463 or NP_215047.
- h c H+ + nadph c Nicotinamide adenine dinucleotide phosphate - reduced + 3ocvac11eACP c 3-oxo-cis-vacc-11-enoyl-[acyl-carrier protein] → 3hcvac11eACP c (R)-3-hydroxy-cis-vacc-11-enoyl-[acyl-carrier protein] + nadp c Nicotinamide adenine dinucleotide phosphate in the cytosol. 3ocvac11eACP c+h c+nadph c→3hcvac11eACP c+nadp c (EC 1.1.1.100), encoded by NP_217373 or NP_218019 or NP_215999 or NP_215442 or NP_218047 or NP_215201 or YP_177905 or NP_215283 or NP_216230 or NP_215660 or NP_215866 or NP_216457 or NP_216444 or NP_218065 or NP_218076 or NP_218066 or NP_214662 or NP_217266 or NP_216518.
- h c H+ + nadph c Nicotinamide adenine dinucleotide phosphate - reduced + 3ooctACP c 3-Oxooctanoyl-[acyl-carrier protein] ⇌ 3hoctACP c (R)-3-Hydroxyoctanoyl-[acyl-carrier protein] + nadp c Nicotinamide adenine dinucleotide phosphate in the cytosol. 3ooctACP c+h c+nadph c⇌3hoctACP c+nadp c (EC 1.1.1.100, 2.3.1.86, 2.3.1.85), encoded by NP_217373 or NP_218019 or NP_217601 or NP_215999 or NP_216060 or NP_215442 or NP_218047 or NP_215201 or YP_177905 or NP_215283 or NP_216230 or NP_215660 or NP_215866 or NP_216457 or NP_216444 or NP_216381 or NP_218065 or NP_218076 or NP_215566 or NP_218066 or NP_215761 or NP_214662 or NP_217266 or NP_216518.
- nadp c Nicotinamide adenine dinucleotide phosphate + glyald c D-Glyceraldehyde + h2o c H2O H2O ⇌ 2 h c H+ + nadph c Nicotinamide adenine dinucleotide phosphate - reduced + glyc R c (R)-Glycerate in the cytosol. glyald c+h2o c+nadp c⇌glyc R c+2.0h c+nadph c, encoded by NP_214737 or NP_215282 or NP_214748 or NP_214661.
- h c H+ + nadh c Nicotinamide adenine dinucleotide - reduced + 2h3oppan c 2-Hydroxy-3-oxopropanoate ⇌ glyc R c (R)-Glycerate + nad c Nicotinamide adenine dinucleotide in the cytosol. 2h3oppan c+h c+nadh c⇌glyc R c+nad c (EC 1.1.1.60), encoded by NP_215265.
- glyc R c (R)-Glycerate + atp c ATP C10H12N5O13P3 → adp c ADP C10H12N5O10P2 + h c H+ + 3pg c 3-Phospho-D-glycerate in the cytosol. atp c+glyc R c→3pg c+adp c+h c (EC 2.7.1.31), encoded by NP_216721.
- 2pg c D-Glycerate 2-phosphate ⇌ 3pg c 3-Phospho-D-glycerate in the cytosol. 2pg c⇌3pg c (EC 5.4.2.1, 5.4.2.12, 5.4.2.11), encoded by YP_177731.
- 3pg c 3-Phospho-D-glycerate + atp c ATP C10H12N5O13P3 ⇌ 13dpg c 3-Phospho-D-glyceroyl phosphate + adp c ADP C10H12N5O10P2 in the cytosol. 3pg c+atp c⇌13dpg c+adp c (EC 2.7.2.3), encoded by NP_215953.
- 13dpg c 3-Phospho-D-glyceroyl phosphate + h c H+ + nadph c Nicotinamide adenine dinucleotide phosphate - reduced ⇌ pi c Phosphate + nadp c Nicotinamide adenine dinucleotide phosphate + g3p c Glyceraldehyde 3-phosphate in the cytosol. 13dpg c+h c+nadph c⇌g3p c+nadp c+pi c (EC 1.2.1.59, 1.2.1.13), encoded by NP_215952.
- r5p c Alpha-D-Ribose 5-phosphate + xu5p D c D-Xylulose 5-phosphate ⇌ g3p c Glyceraldehyde 3-phosphate + s7p c Sedoheptulose 7-phosphate in the cytosol. r5p c+xu5p D c⇌g3p c+s7p c (EC 2.2.1.1), encoded by NP_215965.
- dhap c Dihydroxyacetone phosphate ⇌ g3p c Glyceraldehyde 3-phosphate in the cytosol. dhap c⇌g3p c (EC 5.3.1.1), encoded by NP_215954.
- pi c Phosphate + g3p c Glyceraldehyde 3-phosphate + nad c Nicotinamide adenine dinucleotide ⇌ 13dpg c 3-Phospho-D-glyceroyl phosphate + h c H+ + nadh c Nicotinamide adenine dinucleotide - reduced in the cytosol. g3p c+nad c+pi c⇌13dpg c+h c+nadh c (EC 1.2.1.59, 1.2.1.12), encoded by NP_215952.
- h c H+ + nadph c Nicotinamide adenine dinucleotide phosphate - reduced + gthox c Oxidized glutathione → nadp c Nicotinamide adenine dinucleotide phosphate + 2 gthrd c Reduced glutathione in the cytosol. gthox c+h c+nadph c→2.0gthrd c+nadp c (EC 1.8.1.7), encoded by NP_217229 or NP_217820 or YP_177756 or YP_177910 or NP_214976.
- h2o c H2O H2O + gthrd c Reduced glutathione → cgly c Cys Gly C5H10N2O3S + glu L c L-Glutamate in the cytosol. gthrd c+h2o c→cgly c+glu L c (EC 3.4.19.13), encoded by NP_215287.
- glu D c D-Glutamate ⇌ glu L c L-Glutamate in the cytosol. glu D c⇌glu L c (EC 5.1.1.3), encoded by NP_215854.
- akg c 2-Oxoglutarate + orn c Ornithine ⇌ glu L c L-Glutamate + glu5sa c L-Glutamate 5-semialdehyde in the cytosol. akg c+orn c⇌glu L c+glu5sa c (EC 2.6.1.13), encoded by NP_216171 or NP_216084 or NP_217105 or NP_217807 or NP_217846.
- akg c 2-Oxoglutarate + leu L c L-Leucine ⇌ glu L c L-Glutamate + 4mop c 4-Methyl-2-oxopentanoate in the cytosol. akg c+leu L c⇌4mop c+glu L c (EC 2.6.1.6, 2.6.1.42, 2.6.1.67), encoded by NP_216726.
- nad c Nicotinamide adenine dinucleotide + 4mop c 4-Methyl-2-oxopentanoate + coa c Coenzyme A → nadh c Nicotinamide adenine dinucleotide - reduced + co2 c CO2 CO2 + ivcoa c Isovaleryl-CoA in the cytosol. 4mop c+coa c+nad c→co2 c+nadh c+ivcoa c (EC 1.2.1.25), encoded by NP_217012 and NP_217011 and NP_217013 and NP_217229 and NP_217820 and YP_177756 and YP_177910 and NP_214976.
- h c H+ + nadh c Nicotinamide adenine dinucleotide - reduced + hpyr c Hydroxypyruvate → glyc R c (R)-Glycerate + nad c Nicotinamide adenine dinucleotide in the cytosol. h c+hpyr c+nadh c→glyc R c+nad c (EC 1.1.1.81, 1.1.1.29, 1.1.1.26), encoded by NP_215242 or YP_177916.
- glyc R c (R)-Glycerate + atp c ATP C10H12N5O13P3 → adp c ADP C10H12N5O10P2 + h c H+ + 2pg c D-Glycerate 2-phosphate in the cytosol. atp c+glyc R c→2pg c+adp c+h c (EC 2.7.1.165, 2.7.1.31), encoded by NP_216721.
- 2pg c D-Glycerate 2-phosphate ⇌ pep c Phosphoenolpyruvate + h2o c H2O H2O in the cytosol. 2pg c⇌h2o c+pep c (EC 4.2.1.11), encoded by NP_215539.
- h c H+ + idp c IDP C10H11N4O11P2 + pep c Phosphoenolpyruvate → pyr c Pyruvate + itp c ITP C10H11N4O14P3 in the cytosol. h c+idp c+pep c→itp c+pyr c (EC 2.7.1.40), encoded by NP_216133.
- idp c IDP C10H11N4O11P2 + atp c ATP C10H12N5O13P3 ⇌ adp c ADP C10H12N5O10P2 + itp c ITP C10H11N4O14P3 in the cytosol. atp c+idp c⇌adp c+itp c (EC 2.7.4.6), encoded by NP_216961.
- amp c AMP C10H12N5O7P + itp c ITP C10H11N4O14P3 ⇌ adp c ADP C10H12N5O10P2 + idp c IDP C10H11N4O11P2 in the cytosol. amp c+itp c⇌adp c+idp c, encoded by NP_215247.
- pyr c Pyruvate + 2ahethmpp_c_2-(alpha-Hydroxyethyl)thiamine diphosphate → thmpp c Thiamine diphosphate + alac S c (S)-2-Acetolactate in the cytosol. pyr c+2ahethmpp c→alac S c+thmpp c, encoded by NP_214632 and NP_216336 and YP_177917 and NP_217987 and NP_217518.
- 23dhmb c (R)-2,3-Dihydroxy-3-methylbutanoate + nadp c Nicotinamide adenine dinucleotide phosphate ⇌ h c H+ + nadph c Nicotinamide adenine dinucleotide phosphate - reduced + alac S c (S)-2-Acetolactate in the cytosol. 23dhmb c+nadp c⇌alac S c+h c+nadph c (EC 1.1.1.86, 1.1.1.383), encoded by NP_217517.
- h c H+ + ps180 c Phosphatidylserine (dioctadecanoyl, n-C18:0) → co2 c CO2 CO2 + pe180 c Phosphatidylethanolamine (dioctadecanoyl, n-C18:0) in the cytosol. h c+ps180 c→co2 c+pe180 c (EC 4.1.1.65), encoded by NP_214951.
- h c H+ + nadph c Nicotinamide adenine dinucleotide phosphate - reduced + toctd2eACP c Trans-octadec-2-enoyl-[acyl-carrier protein] → nadp c Nicotinamide adenine dinucleotide phosphate + ocdcaACP c Octadecanoyl-ACP (n-C18:0ACP) in the cytosol. h c+nadph c+toctd2eACP c→nadp c+ocdcaACP c (EC 1.3.1.10), encoded by NP_216000.
- nadp c Nicotinamide adenine dinucleotide phosphate + mlthf c 5,10-Methylenetetrahydrofolate ⇌ nadph c Nicotinamide adenine dinucleotide phosphate - reduced + methf c 5,10-Methenyltetrahydrofolate in the cytosol. mlthf c+nadp c⇌methf c+nadph c (EC 1.5.1.5), encoded by NP_217873.
- h2o c H2O H2O + methf c 5,10-Methenyltetrahydrofolate ⇌ h c H+ + 10fthf c 10-Formyltetrahydrofolate in the cytosol. h2o c+methf c⇌10fthf c+h c (EC 3.5.4.9, 1.5.1.15), encoded by NP_217873.
- h2o c H2O H2O + 10fthf c 10-Formyltetrahydrofolate → for c Formate + h c H+ + thf c 5,6,7,8-Tetrahydrofolate in the cytosol. 10fthf c+h2o c→for c+h c+thf c (EC 3.5.1.10), encoded by NP_217480.
- h c H+ + nadh c Nicotinamide adenine dinucleotide - reduced + lald L c L-Lactaldehyde ⇌ 12ppd S c (S)-Propane-1,2-diol + nad c Nicotinamide adenine dinucleotide in the cytosol. h c+lald L c+nadh c⇌12ppd S c+nad c (EC 1.1.1.77), encoded by YP_177953 or NP_214972 or NP_214737 or NP_215282 or NP_214748 or NP_214661.
- nad c Nicotinamide adenine dinucleotide + h2o c H2O H2O + im4act c Imidazole-4-acetaldehyde → 2 h c H+ + nadh c Nicotinamide adenine dinucleotide - reduced + im4ac c Imidazole-4-acetate in the cytosol. h2o c+nad c+im4act c→2.0h c+nadh c+im4ac c (EC 1.2.1.3), encoded by YP_177953 or NP_214972 or NP_214737 or NP_215282 or NP_214748 or NP_214661.
- h c H+ + atp c ATP C10H12N5O13P3 + cbi c Cobinamide ⇌ adocbi c Adenosyl cobinamide + pppi c Inorganic triphosphate in the cytosol. atp c+cbi c+h c⇌adocbi c+pppi c (EC 2.5.1.17), encoded by YP_177908.
- adocbi c Adenosyl cobinamide + atp c ATP C10H12N5O13P3 → adp c ADP C10H12N5O10P2 + h c H+ + adocbip c Adenosyl cobinamide phosphate in the cytosol. adocbi c+atp c→adocbip c+adp c+h c (EC 2.7.1.156), encoded by NP_214768.
- h c H+ + adocbip c Adenosyl cobinamide phosphate + gtp c GTP C10H12N5O14P3 → ppi c Diphosphate + agdpcbi c Adenosine-GDP-cobinamide in the cytosol. adocbip c+gtp c+h c→agdpcbi c+ppi c (EC 2.7.7.62), encoded by NP_214768.
- orot5p c Orotidine 5'-phosphate + ppi c Diphosphate ⇌ prpp c 5-Phospho-alpha-D-ribose 1-diphosphate + orot c Orotate C5H3N2O4 in the cytosol. orot5p c+ppi c⇌orot c+prpp c (EC 2.4.2.10), encoded by YP_177723.
- nac c Nicotinate + prpp c 5-Phospho-alpha-D-ribose 1-diphosphate + atp c ATP C10H12N5O13P3 + h2o c H2O H2O → pi c Phosphate + adp c ADP C10H12N5O10P2 + nicrnt c Nicotinate D-ribonucleotide + ppi c Diphosphate in the cytosol. atp c+h2o c+nac c+prpp c→adp c+nicrnt c+pi c+ppi c (EC 6.3.4.21), encoded by NP_215087.
- nicrnt c Nicotinate D-ribonucleotide + dmbzid c 5,6-Dimethylbenzimidazole → h c H+ + nac c Nicotinate + 5prdmbz c N1-(5-Phospho-alpha-D-ribosyl)-5,6-dimethylbenzimidazole in the cytosol. dmbzid c+nicrnt c→5prdmbz c+h c+nac c (EC 2.4.2.21), encoded by NP_216723.
- 2 h c H+ + prpp c 5-Phospho-alpha-D-ribose 1-diphosphate + quln c Quinolinate → nicrnt c Nicotinate D-ribonucleotide + co2 c CO2 CO2 + ppi c Diphosphate in the cytosol. 2.0h c+prpp c+quln c→co2 c+nicrnt c+ppi c (EC 2.4.2.19), encoded by NP_216112.
- ppi c Diphosphate + atp c ATP C10H12N5O13P3 ⇌ adp c ADP C10H12N5O10P2 + pppi c Inorganic triphosphate in the cytosol. atp c+ppi c⇌adp c+pppi c, encoded by NP_217500.
- amp c AMP C10H12N5O7P + pppi c Inorganic triphosphate ⇌ adp c ADP C10H12N5O10P2 + ppi c Diphosphate in the cytosol. amp c+pppi c⇌adp c+ppi c (EC 2.7.4.3), encoded by NP_215247.
- utp c UTP C9H11N2O15P3 + h c H+ + g1p c D-Glucose 1-phosphate ⇌ ppi c Diphosphate + udpg c UDPglucose in the cytosol. g1p c+h c+utp c⇌ppi c+udpg c (EC 2.7.7.64, 2.7.7.9), encoded by NP_215508 or YP_177951.
- pi c Phosphate + atp c ATP C10H12N5O13P3 ⇌ adp c ADP C10H12N5O10P2 + ppi c Diphosphate in the cytosol. atp c+pi c⇌adp c+ppi c, encoded by NP_217500.
- udpg c UDPglucose ⇌ udpgal c UDPgalactose in the cytosol. udpg c⇌udpgal c (EC 5.1.3.2), encoded by NP_215015 or YP_178015.
- 2 nad c Nicotinamide adenine dinucleotide + udpg c UDPglucose + h2o c H2O H2O → 3 h c H+ + 2 nadh c Nicotinamide adenine dinucleotide - reduced + udpglcur c UDP-D-glucuronate in the cytosol. h2o c+2.0nad c+udpg c→3.0h c+2.0nadh c+udpglcur c (EC 1.1.1.22), encoded by NP_214836.
- tdec2eACP c Trans-Dec-2-enoyl-[acyl-carrier protein] + h c H+ + nadh c Nicotinamide adenine dinucleotide - reduced → nad c Nicotinamide adenine dinucleotide + dcaACP c Decanoyl-ACP (n-C10:0ACP) in the cytosol. h c+nadh c+tdec2eACP c→dcaACP c+nad c, encoded by NP_216000.
- h c H+ + malACP c Malonyl-[acyl-carrier protein] + dcaACP c Decanoyl-ACP (n-C10:0ACP) → co2 c CO2 CO2 + ACP c Acyl carrier protein + 3oddecACP c 3-Oxododecanoyl-[acyl-carrier protein] in the cytosol. dcaACP c+h c+malACP c→3oddecACP c+ACP c+co2 c (EC 2.3.1.86), encoded by NP_216761 or NP_216762 or NP_216898 or NP_215696 or NP_217463 or NP_215047.
- h c H+ + nadph c Nicotinamide adenine dinucleotide phosphate - reduced + 3oddecACP c 3-Oxododecanoyl-[acyl-carrier protein] ⇌ nadp c Nicotinamide adenine dinucleotide phosphate + 3hddecACP c (R)-3-Hydroxydodecanoyl-[acyl-carrier protein] in the cytosol. 3oddecACP c+h c+nadph c⇌3hddecACP c+nadp c (EC 1.1.1.100, 2.3.1.86, 2.3.1.85), encoded by NP_217373 or NP_218019 or NP_217601 or NP_215999 or NP_216060 or NP_215442 or NP_218047 or NP_215201 or YP_177905 or NP_215283 or NP_216230 or NP_215660 or NP_215866 or NP_216457 or NP_216444 or NP_216381 or NP_218065 or NP_218076 or NP_215566 or NP_218066 or NP_215761 or NP_214662 or NP_217266 or NP_216518.
- icit c Isocitrate + nadp c Nicotinamide adenine dinucleotide phosphate ⇌ akg c 2-Oxoglutarate + nadph c Nicotinamide adenine dinucleotide phosphate - reduced + co2 c CO2 CO2 in the cytosol. icit c+nadp c⇌akg c+co2 c+nadph c (EC 1.1.1.42), encoded by NP_214580.
- akg c 2-Oxoglutarate + asp L c L-Aspartate ⇌ glu L c L-Glutamate + oaa c Oxaloacetate in the cytosol. akg c+asp L c⇌glu L c+oaa c (EC 2.6.1.1), encoded by NP_218082 or NP_214851 or NP_215373.
- accoa c Acetyl-CoA + glu L c L-Glutamate → acglu c N-Acetyl-L-glutamate + h c H+ + coa c Coenzyme A in the cytosol. accoa c+glu L c→acglu c+coa c+h c (EC 2.3.1.1), encoded by NP_216169.
- acglu c N-Acetyl-L-glutamate + atp c ATP C10H12N5O13P3 → adp c ADP C10H12N5O10P2 + acg5p c N-Acetyl-L-glutamyl 5-phosphate in the cytosol. acglu c+atp c→acg5p c+adp c (EC 2.7.2.8), encoded by NP_216170.
- pi c Phosphate + nadp c Nicotinamide adenine dinucleotide phosphate + acg5sa c N-Acetyl-L-glutamate 5-semialdehyde ⇌ acg5p c N-Acetyl-L-glutamyl 5-phosphate + h c H+ + nadph c Nicotinamide adenine dinucleotide phosphate - reduced in the cytosol. acg5sa c+nadp c+pi c⇌acg5p c+h c+nadph c (EC 1.2.1.38), encoded by NP_216168.
- h c H+ + malACP c Malonyl-[acyl-carrier protein] → co2 c CO2 CO2 + acACP c Acetyl-ACP in the cytosol. h c+malACP c→acACP c+co2 c (EC 4.1.1.87), encoded by NP_216761 or NP_216762 or NP_216898 or NP_217463 or NP_215047.
- h c H+ + malACP c Malonyl-[acyl-carrier protein] + acACP c Acetyl-ACP → actACP c Acetoacetyl-ACP + co2 c CO2 CO2 + ACP c Acyl carrier protein in the cytosol. acACP c+h c+malACP c→ACP c+actACP c+co2 c (EC 2.3.1.180, 2.3.1.179, 2.3.1.86, 2.3.1.85, 2.3.1.41), encoded by NP_216761 or NP_216762 or NP_216898 or NP_215696 or NP_217463 or NP_215047.
- ACP c Acyl carrier protein + ocdca c Octadecanoate (n-C18:0) + atp c ATP C10H12N5O13P3 → amp c AMP C10H12N5O7P + ppi c Diphosphate + ocdcaACP c Octadecanoyl-ACP (n-C18:0ACP) in the cytosol. ACP c+atp c+ocdca c→amp c+ocdcaACP c+ppi c (EC 6.2.1.20), encoded by NP_216703.
- accoa c Acetyl-CoA + ACP c Acyl carrier protein ⇌ acACP c Acetyl-ACP + coa c Coenzyme A in the cytosol. ACP c+accoa c⇌acACP c+coa c (EC 2.3.1.180, 2.3.1.179, 2.3.1.86, 2.3.1.85, 2.3.1.41, 2.3.1.38), encoded by NP_216761 or NP_216762 or NP_216898 or NP_217463 or NP_215047.
- 3ohodcoa c 3-Oxooctadecanoyl-CoA + coa c Coenzyme A → accoa c Acetyl-CoA + pmtcoa c Palmitoyl-CoA (n-C16:0CoA) in the cytosol. 3ohodcoa c+coa c→accoa c+pmtcoa c, encoded by NP_218073 or NP_218063 or NP_215374 or NP_215839 or NP_214757 or NP_215590.
- accoa c Acetyl-CoA + dcacoa c Decanoyl-CoA (n-C10:0CoA) ⇌ 3oddcoa c 3-Oxododecanoyl-CoA + coa c Coenzyme A in the cytosol. accoa c+dcacoa c⇌3oddcoa c+coa c (EC 2.3.1.9), encoded by NP_218073 or NP_218063 or NP_215374 or NP_215839 or NP_214757 or NP_215590.
- h c H+ + nadh c Nicotinamide adenine dinucleotide - reduced + 3oddcoa c 3-Oxododecanoyl-CoA ⇌ 3hddcoa c (S)-3-Hydroxydodecanoyl-CoA + nad c Nicotinamide adenine dinucleotide in the cytosol. 3oddcoa c+h c+nadh c⇌3hddcoa c+nad c (EC 1.1.1.211, 1.1.1.35), encoded by NP_214982 or YP_177829.
- 3hddcoa c (S)-3-Hydroxydodecanoyl-CoA ⇌ dd2coa c Trans-Dodec-2-enoyl-CoA + h2o c H2O H2O in the cytosol. 3hddcoa c⇌dd2coa c+h2o c (EC 4.2.1.17, 4.2.1.74), encoded by NP_215988 or NP_215420 or NP_215486 or NP_218033 or NP_214736 or NP_217555 or NP_218291 or NP_217195 or NP_217002 or NP_215586 or NP_215658 or NP_215062 or NP_215657 or YP_177745 or NP_218067.
- ddcacoa c Dodecanoyl-CoA (n-C12:0CoA) + fad c Flavin adenine dinucleotide oxidized ⇌ fadh2 c Flavin adenine dinucleotide reduced + dd2coa c Trans-Dodec-2-enoyl-CoA in the cytosol. ddcacoa c+fad c⇌dd2coa c+fadh2 c (EC 1.3.3.6, 1.3.8.7, 1.3.8.8, 1.3.99.3), encoded by NP_217656 or NP_215266 or NP_217655 or NP_214645 or NP_214668 or NP_215487 or NP_218021 or NP_218022 or NP_214758 or NP_216449 or NP_215490 or NP_214914 or NP_217240 or NP_216195 or NP_218060 or NP_217305 or NP_217016 or NP_216450 or NP_218077 or NP_217791 or NP_218079 or NP_215983.
- fad c Flavin adenine dinucleotide oxidized + dcacoa c Decanoyl-CoA (n-C10:0CoA) ⇌ fadh2 c Flavin adenine dinucleotide reduced + dc2coa c Trans-Dec-2-enoyl-CoA in the cytosol. dcacoa c+fad c⇌dc2coa c+fadh2 c (EC 1.3.99.3), encoded by NP_217656 or NP_215266 or NP_217655 or NP_214645 or NP_214668 or NP_215487 or NP_218021 or NP_218022 or NP_214758 or NP_216449 or NP_215490 or NP_214914 or NP_217240 or NP_216195 or NP_218060 or NP_217305 or NP_217016 or NP_216450 or NP_218077 or NP_217791 or NP_218079 or NP_215983.
- 3hdcoa c (S)-3-Hydroxydecanoyl-CoA ⇌ dc2coa c Trans-Dec-2-enoyl-CoA + h2o c H2O H2O in the cytosol. 3hdcoa c⇌dc2coa c+h2o c (EC 4.2.1.17, 4.2.1.74), encoded by NP_215988 or NP_215420 or NP_215486 or NP_218033 or NP_214736 or NP_217555 or NP_218291 or NP_217195 or NP_217002 or NP_215586 or NP_215658 or NP_215062 or NP_215657 or YP_177745 or NP_218067.
- occoa c Octanoyl-CoA (n-C8:0CoA) + fad c Flavin adenine dinucleotide oxidized ⇌ fadh2 c Flavin adenine dinucleotide reduced + oc2coa c Trans-Oct-2-enoyl-CoA in the cytosol. fad c+occoa c⇌fadh2 c+oc2coa c (EC 1.3.3.6, 1.3.8.7, 1.3.8.8, 1.3.99.3), encoded by NP_217656 or NP_215266 or NP_217655 or NP_214645 or NP_214668 or NP_215487 or NP_218021 or NP_218022 or NP_214758 or NP_216449 or NP_215490 or NP_214914 or NP_217240 or NP_216195 or NP_218060 or NP_217305 or NP_217016 or NP_216450 or NP_218077 or NP_217791 or NP_218079 or NP_215983.
- fad c Flavin adenine dinucleotide oxidized + bzsuccoa c Benzylsuccinyl-CoA ⇌ phitcoa c E-Phenylitaconyl-CoA + fadh2 c Flavin adenine dinucleotide reduced in the cytosol. fad c+bzsuccoa c⇌fadh2 c+phitcoa c, encoded by NP_217240 or NP_215266 or NP_214645 or NP_214668 or NP_217305 or NP_217016 or NP_215487 or NP_216450 or NP_217791.
- fad c Flavin adenine dinucleotide oxidized + stcoa c Stearoyl-CoA (n-C18:0CoA) ⇌ od2coa c Trans-Octadec-2-enoyl-CoA + fadh2 c Flavin adenine dinucleotide reduced in the cytosol. fad c+stcoa c⇌fadh2 c+od2coa c, encoded by NP_217656 or NP_215266 or NP_217655 or NP_214645 or NP_214668 or NP_215487 or NP_218021 or NP_218022 or NP_214758 or NP_216449 or NP_215490 or NP_214914 or NP_217240 or NP_216195 or NP_218060 or NP_217305 or NP_217016 or NP_216450 or NP_218077 or NP_217791 or NP_218079 or NP_215983.
- hxcoa c Hexanoyl-CoA (n-C6:0CoA) + fad c Flavin adenine dinucleotide oxidized ⇌ hx2coa c Trans-Hex-2-enoyl-CoA + fadh2 c Flavin adenine dinucleotide reduced in the cytosol. fad c+hxcoa c⇌fadh2 c+hx2coa c (EC 1.3.99.3), encoded by NP_217656 or NP_215266 or NP_217655 or NP_214645 or NP_214668 or NP_215487 or NP_218021 or NP_218022 or NP_214758 or NP_216449 or NP_215490 or NP_214914 or NP_217240 or NP_216195 or NP_218060 or NP_217305 or NP_217016 or NP_216450 or NP_218077 or NP_217791 or NP_218079 or NP_215983.
- fad c Flavin adenine dinucleotide oxidized + tdcoa c Tetradecanoyl-CoA (n-C14:0CoA) ⇌ td2coa c Trans-Tetradec-2-enoyl-CoA + fadh2 c Flavin adenine dinucleotide reduced in the cytosol. fad c+tdcoa c⇌fadh2 c+td2coa c (EC 1.3.3.6, 1.3.8.7, 1.3.8.8, 1.3.8.9, 1.3.99.3), encoded by NP_217656 or NP_215266 or NP_217655 or NP_214645 or NP_214668 or NP_215487 or NP_218021 or NP_218022 or NP_214758 or NP_216449 or NP_215490 or NP_214914 or NP_217240 or NP_216195 or NP_218060 or NP_217305 or NP_217016 or NP_216450 or NP_218077 or NP_217791 or NP_218079 or NP_215983.
- fdxr 42 c Ferredoxin (reduced form 4:2) + 2 nad c Nicotinamide adenine dinucleotide + fadh2 c Flavin adenine dinucleotide reduced ⇌ 2 nadh c Nicotinamide adenine dinucleotide - reduced + fdxo 42 c Ferredoxin (oxidized form 4:2) + fad c Flavin adenine dinucleotide oxidized in the cytosol. fadh2 c+2.0nad c+fdxr 42 c⇌fad c+2.0nadh c+fdxo 42 c, encoded by NP_217544 and NP_217545.
- h c H+ + glutcoa c Glutaryl-CoA mitochondria + fad c Flavin adenine dinucleotide oxidized → b2coa c Crotonoyl-CoA + co2 c CO2 CO2 + fadh2 c Flavin adenine dinucleotide reduced in the cytosol. fad c+h c+glutcoa c→b2coa c+co2 c+fadh2 c (EC 1.3.8.6, 1.3.99.7), encoded by NP_217240 or NP_215266 or NP_217305 or NP_217016 or NP_215487 or NP_217791 or NP_214914 or NP_215490.
- 3hbcoa c (S)-3-Hydroxybutanoyl-CoA ⇌ b2coa c Crotonoyl-CoA + h2o c H2O H2O in the cytosol. 3hbcoa c⇌b2coa c+h2o c (EC 4.2.1.150, 4.2.1.17, 4.2.1.55), encoded by NP_215988 or NP_215420 or NP_215486 or NP_218033 or NP_214736 or NP_217555 or NP_218291 or NP_217195 or NP_217002 or NP_215586 or NP_215658 or NP_215062 or NP_215657 or YP_177745 or NP_218067.
- fad c Flavin adenine dinucleotide oxidized + btcoa c Butanoyl-CoA ⇌ b2coa c Crotonoyl-CoA + fadh2 c Flavin adenine dinucleotide reduced in the cytosol. btcoa c+fad c⇌b2coa c+fadh2 c (EC 1.3.3.6, 1.3.8.1, 1.3.8.7, 1.3.99.3), encoded by NP_217656 or NP_215266 or NP_217655 or NP_214645 or NP_214668 or NP_215487 or NP_218021 or NP_218022 or NP_214758 or NP_216449 or NP_215490 or NP_214914 or NP_217240 or NP_216195 or NP_218060 or NP_217305 or NP_217016 or NP_216450 or NP_218077 or NP_217791 or NP_218079 or NP_215983.
- fad c Flavin adenine dinucleotide oxidized + ptcoa c Pentanoyl-CoA ⇌ fadh2 c Flavin adenine dinucleotide reduced + pt2coa c Pent-2-enoyl-CoA in the cytosol. fad c+ptcoa c⇌fadh2 c+pt2coa c, encoded by NP_217656 or NP_215266 or NP_217655 or NP_214645 or NP_214668 or NP_215487 or NP_218021 or NP_218022 or NP_214758 or NP_216449 or NP_215490 or NP_214914 or NP_217240 or NP_216195 or NP_218060 or NP_217305 or NP_217016 or NP_216450 or NP_218077 or NP_217791 or NP_218079 or NP_215983.
- 3hptcoa c 3-Hydroxypentoyl-CoA ⇌ pt2coa c Pent-2-enoyl-CoA + h2o c H2O H2O in the cytosol. 3hptcoa c⇌h2o c+pt2coa c, encoded by NP_215988 or NP_215420 or NP_215486 or NP_218033 or NP_214736 or NP_217555 or NP_218291 or NP_217195 or NP_217002 or NP_215586 or NP_215658 or NP_215062 or NP_215657 or YP_177745 or NP_218067.
- 3 fad c Flavin adenine dinucleotide oxidized + pppg9 c Protoporphyrinogen IX → ppp9 c Protoporphyrin + 3 fadh2 c Flavin adenine dinucleotide reduced in the cytosol. 3.0fad c+pppg9 c→3.0fadh2 c+ppp9 c, encoded by YP_177675.
- ppp9 c Protoporphyrin + fe2 c Fe2+ mitochondria → pheme c Protoheme C34H30FeN4O4 + 2 h c H+ in the cytosol. fe2 c+ppp9 c→2.0h c+pheme c (EC 4.99.1.1), encoded by NP_216001.
- h c H+ + malACP c Malonyl-[acyl-carrier protein] + cddec5eACP c Cis-dodec-5-enoyl-[acyl-carrier protein] (n-C12:1) → co2 c CO2 CO2 + ACP c Acyl carrier protein + 3ocmrs7eACP c 3-oxo-cis-myristol-7-eoyl-[acyl-carrier protein] in the cytosol. cddec5eACP c+h c+malACP c→3ocmrs7eACP c+ACP c+co2 c (EC 2.3.1.41), encoded by NP_216761 or NP_216762 or NP_216898 or NP_215696 or NP_217463 or NP_215047.